CoA synthesis in Escherichia coli EC4421
Subsystem of AGORA2 Escherichia coli EC4421, a genome-scale metabolic model of Escherichia coli EC4421, version 2.01. It holds 13 reactions and 12 genes.

reaction | equation | compartment | EC | gene rule | PMID
r0578: ATP:Pantothenate 4-Phosphotransferase | ATP + pantetheine <=> ADP + H+ + Pantetheine 4-phosphate | cytosol | 2.7.1.33 | 1005527.3.4692_7.peg | -
PTPAT: Phosphopantetheine Adenylyltransferase (Ec 2.7.7.3) | ATP + H+ + Pantetheine 4-phosphate => Dephospho-CoA + Diphosphate | cytosol | - | 1005527.3.4301_15.peg | -
DPCOAK: Dephospho Coenzyme A Kinase | ATP + Dephospho-CoA => ADP + CoA + H+ | cytosol | 2.7.1.24 | 1005527.3.83_12.peg | -
2DHPL: 2 dehydropantoate formaldehyde lyase 3 methyl 2 oxobutanoate forming | 2-Dehydropantoate <=> 3-methyl-2-oxobutanoate + formaldehyde | cytosol | - | ECEC4421_RS02415 | -
MOHMT: 3-methyl-2-oxobutanoate hydroxymethyltransferase | 3-methyl-2-oxobutanoate + H2O + 5,10-Methylenetetrahydrofolate => 2-Dehydropantoate + 5,6,7,8-Tetrahydrofolate | cytosol | 2.1.2.11 | 1005527.3.114.peg | -
DPR: 2-dehydropantoate 2-reductase | 2-Dehydropantoate + H+ + NADPH => NADP+ + (R)-Pantoate | cytosol | 1.1.1.169 | 1005527.3.451.peg | -
PANTS: pantothenate synthase | beta-alanine + ATP + (R)-Pantoate => AMP + H+ + (R)-Pantothenate + Diphosphate | cytosol | 6.3.2.1 | 1005527.3.113.peg | -
PNTK: Pantothenate Kinase | ATP + (R)-Pantothenate => D-4-Phosphopantothenate + ADP + H+ | cytosol | 2.7.1.33 | 1005527.3.4692_7.peg | -
PPNCL3: Phosphopantothenate-Cysteine Ligase | D-4-Phosphopantothenate + ATP + L-cysteine => N-((R)-4-Phosphopantothenoyl)-L-cysteine + AMP + H+ + Diphosphate | cytosol | 6.3.2.-, 6.3.2.5 | ECEC4421_RS04425 | -
PPCDC: Phosphopantothenoylcysteine Decarboxylase | N-((R)-4-Phosphopantothenoyl)-L-cysteine + H+ => CO2 + Pantetheine 4-phosphate | cytosol | 4.1.1.36 | 1005527.3.4306.peg | -
r0671: (R)-4-Phosphopantothenate:L-Cysteine Ligase Ec:6.3.2.5 | D-4-Phosphopantothenate + CTP + L-cysteine => N-((R)-4-Phosphopantothenoyl)-L-cysteine + CMP + H+ + Diphosphate | cytosol | 6.3.2.5 | 1005527.3.4306.peg | -
ACPS1: acyl-carrier protein synthase | apoprotein + CoA => acyl carrier protein + H+ + adenosine 3,5-bismonophosphate(4-) | cytosol | 2.7.8.7 | ECEC4421_RS09615 or ECEC4421_RS18905 | -
ACPpds: [acyl-carrier-protein] phosphodiesterase | acyl carrier protein + H2O => apoprotein + H+ + Pantetheine 4-phosphate | cytosol | 3.1.4.14 | ECEC4421_RS22695 | -

Genes: ECEC4421_RS02415, ECEC4421_RS09615, ECEC4421_RS18905, ECEC4421_RS22695, 1005527.3.83_12.peg, 1005527.3.451.peg, 1005527.3.114.peg, 1005527.3.113.peg, 1005527.3.4692_7.peg, 1005527.3.4306.peg, ECEC4421_RS04425, 1005527.3.4301_15.peg